iCdJ794_metdraw (csbl/Jenior_CdifficileGENRE_2021): Methane metabolism
Organism: Clostridioides difficile 630
4 reactions and 6 genes.
The model file names no subsystems; reactions are grouped by the subsystem or pathway that their identifiers have in BiGG, VMH, KEGG or MetaCyc, so a group may be only a fragment of its pathway.

1. D-arabino-hex-3-ulose-6-phosphate isomerase (rxn03644_c), EC 5.3.1.27
   D-arabino-6-Phospho-hex-3-ulose <=> D-fructose-6-phosphate  (cytosol)
   Genes: 272563.8.peg.3208

2. ATP:D-fructose-6-phosphate 1-phosphotransferase (rxn00545_c), EC 2.7.1.11
   ATP + D-fructose-6-phosphate => ADP + H+ + D-fructose-1,6-bisphosphate  (cytosol)
   Genes: 272563.8.peg.3558

3. D-Fructose-1,6-bisphosphate 1-phosphohydrolase (rxn00549_c), EC 3.1.3.11
   H2O + D-fructose-1,6-bisphosphate => D-fructose-6-phosphate + Phosphate  (cytosol)
   Genes: 272563.8.peg.1250 or (272563.8.peg.2306 or 272563.8.peg.774)

4. D-fructose-1,6-bisphosphate D-glyceraldehyde-3-phosphate-lyase (glycerone-phosphate-forming) (rxn00786_c), EC 4.1.2.13
   D-fructose-1,6-bisphosphate <=> Glycerone-phosphate + Glyceraldehyde3-phosphate  (cytosol)
   Genes: 272563.8.peg.423

Genes: 272563.8.peg.3558, 272563.8.peg.1250, 272563.8.peg.2306, 272563.8.peg.774, 272563.8.peg.423, 272563.8.peg.3208